Nitrogen metabolism in an organism or community that the file does not name
Subsystem of SRR9222218.asm1 (Gibbons-Lab/2021_microbiome_course_data), a genome-scale metabolic model of an organism or community that the file does not name. It holds 6 reactions and 5 genes.
The model file names no subsystems; reactions are grouped by the subsystem or pathway that their identifiers have in BiGG, VMH, KEGG or MetaCyc, so a group may be only a fragment of its pathway.

1. Allantoinase, EC 3.5.2.5
   Allantoin + H2O => Allantoate + H+  (cytosol)

2. NADH:flavorubredoxin oxidoreductase, EC 1.7.1.14
   H+ + Nicotinamide adenine dinucleotide - reduced + 2 Nitric oxide => H2O + Nitrous oxide + Nicotinamide adenine dinucleotide  (cytosol)
   Genes: k141_112_30

3. Nitrite Reductase (NADPH), EC 1.7.1.4
   5 H+ + 3 Nicotinamide adenine dinucleotide phosphate - reduced + Nitrite => 2 H2O + 3 Nicotinamide adenine dinucleotide phosphate + Ammonium  (cytosol)
   Genes: k141_237_77

4. Ureidoglycolate hydrolase, EC 3.5.1.116, 3.5.3.19
   H2O + 2 H+ + (-)-Ureidoglycolate => CO2 + Glyoxylate + 2 Ammonium  (cytosol)
   Genes: k141_213_165

5. Glutamate dehydrogenase (NAD), EC 1.4.1.2, 1.4.1.3, 1.4.1.4
   L-Glutamate + H2O + Nicotinamide adenine dinucleotide <=> 2-Oxoglutarate + 2 H+ + Nicotinamide adenine dinucleotide - reduced + Ammonia  (cytosol)
   Genes: k141_163_15

6. L-glutamate ferredoxin oxidoreductase, EC 1.4.7.1
   2-Oxoglutarate + 2 Reduced ferredoxin + L-Glutamine + 2 H+ => 2 Oxidized ferredoxin + 2 L-Glutamate  (cytosol)
   Genes: k141_237_80